Lactobacillus kunkeei strain LAla (Tjmoutinho/Lactobacillus): Glycolysis / Gluconeogenesis
Organism: Apilactobacillus kunkeei
16 reactions and 19 genes.
The model file names no subsystems; reactions are grouped by the subsystem or pathway that their identifiers have in BiGG, VMH, KEGG or MetaCyc, so a group may be only a fragment of its pathway.

- Oxaloacetate + ITP <=> CO2 + Phosphoenolpyruvate + IDP in the cytosol. ITP:oxaloacetate carboxy-lyase (adding ITP; phosphoenolpyruvate-forming) (EC 4.1.1.32), encoded by 148814_._9_._peg_._710.
- ATP + Pyruvate <=> ADP + Phosphoenolpyruvate + H+ in the cytosol. ATP:pyruvate 2-O-phosphotransferase (EC 2.7.1.40), encoded by 148814_._9_._peg_._780.
- 2-Phospho-D-glycerate <=> H2O + Phosphoenolpyruvate in the cytosol. 2-phospho-D-glycerate hydro-lyase (phosphoenolpyruvate-forming) (EC 4.2.1.11), encoded by 148814_._9_._peg_._419.
- NAD + Phosphate + Glyceraldehyde3-phosphate <=> NADH + H+ + 1,3-Bisphospho-D-glycerate in the cytosol. D-Glyceraldehyde-3-phosphate:NAD+ oxidoreductase(phosphorylating) (EC 1.2.1.12, 1.2.1.59), encoded by 148814_._9_._peg_._416.
- ATP + 3-Phosphoglycerate <=> ADP + 1,3-Bisphospho-D-glycerate in the cytosol. ATP:3-phospho-D-glycerate 1-phosphotransferase (EC 2.7.2.3), encoded by 148814_._9_._peg_._417.
- Oxaloacetate + GTP => CO2 + GDP + Phosphoenolpyruvate in the cytosol. GTP:oxaloacetate carboxy-lyase (adding GTP;phosphoenolpyruvate-forming) (EC 4.1.1.32), encoded by 148814_._9_._peg_._710.
- NAD + L-Lactate <=> NADH + Pyruvate + H+ in the cytosol. (S)-Lactate:NAD+ oxidoreductase (EC 1.1.1.27), encoded by (148814_._9_._peg_._331 or 148814_._9_._peg_._597) or (148814_._9_._peg_._331 or 148814_._9_._peg_._597).
- Pyruvate + TPP + H+ => CO2 + 2-Hydroxyethyl-ThPP in the cytosol. pyruvate:thiamin diphosphate acetaldehydetransferase (decarboxylating) (EC 1.2.4.1, 2.2.1.6, 4.1.1.1), encoded by 148814_._9_._peg_._1166 or 148814_._9_._peg_._1280 or 148814_._9_._peg_._1166.
- TPP + Acetaldehyde <=> 2-Hydroxyethyl-ThPP in the cytosol. rxn00544 (EC 4.1.1.1), encoded by 148814_._9_._peg_._1166 or 148814_._9_._peg_._1166.
- Glyceraldehyde3-phosphate <=> Glycerone-phosphate in the cytosol. D-glyceraldehyde-3-phosphate aldose-ketose-isomerase (EC 5.3.1.1), encoded by 148814_._9_._peg_._418.
- ATP + beta-D-Glucose <=> ADP + H+ + beta-D-Glucose 6-phosphate in the cytosol. ATP:beta-D-glucose 6-phosphotransferase (EC 2.7.1.1, 2.7.1.2), encoded by 148814_._9_._peg_._731.
- beta-D-Glucose 6-phosphate <=> D-fructose-6-phosphate in the cytosol. beta-D-Glucose 6-phosphate ketol-isomerase (EC 5.3.1.9), encoded by 148814_._9_._peg_._149.
- D-glucose-6-phosphate <=> beta-D-Glucose 6-phosphate in the cytosol. alpha-D-Glucose 6-phosphate ketol-isomerase (EC 5.1.3.15, 5.3.1.9), encoded by 148814_._9_._peg_._149.
- 2-Phospho-D-glycerate <=> 3-Phosphoglycerate in the cytosol. 2-Phospho-D-glycerate 2,3-phosphomutase (EC 5.4.2.1, 5.4.2.11, 5.4.2.12), encoded by 148814_._9_._peg_._292 or 148814_._9_._peg_._356.
- NAD + Ethanol <=> NADH + H+ + Acetaldehyde in the cytosol. Ethanol:NAD+ oxidoreductase (EC 1.1.1.1, 1.1.1.71), encoded by (148814_._9_._peg_._1052 or 148814_._9_._peg_._1361 or 148814_._9_._peg_._163) or (148814_._9_._peg_._1052 or 148814_._9_._peg_._1361 or 148814_._9_._peg_._163).
- Glucose-1-phosphate <=> D-glucose-6-phosphate in the cytosol. alpha-D-Glucose 1-phosphate 1,6-phosphomutase (EC 5.4.2.2, 5.4.2.5), encoded by 148814_._9_._peg_._1190 or 148814_._9_._peg_._62.

Genes: 148814_._9_._peg_._710, 148814_._9_._peg_._1166, 148814_._9_._peg_._780, 148814_._9_._peg_._416, 148814_._9_._peg_._149, 148814_._9_._peg_._331, 148814_._9_._peg_._597, 148814_._9_._peg_._418, 148814_._9_._peg_._731, 148814_._9_._peg_._417, 148814_._9_._peg_._292, 148814_._9_._peg_._356, 148814_._9_._peg_._1052, 148814_._9_._peg_._1361, 148814_._9_._peg_._163, 148814_._9_._peg_._1280, 148814_._9_._peg_._419, 148814_._9_._peg_._1190, 148814_._9_._peg_._62